Glycine, serine, alanine, and threonine metabolism in Staphylococcus aureus M0374
Subsystem of AGORA2 Staphylococcus aureus M0374, a genome-scale metabolic model of Staphylococcus aureus M0374, version 2.01. It holds 22 reactions and 23 genes.

1. aspartate kinase, irreversible (ASPKi)
   L-aspartate + ATP => 4-Phospho-L-aspartate + ADP  (cytosol)
   Genes: 1158527.3.415.peg or 1158527.3.480.peg

2. aspartate-semialdehyde dehydrogenase (ASAD), EC 1.2.1.11
   L-Aspartate 4-semialdehyde + NADP+ + phosphate <=> 4-Phospho-L-aspartate + H+ + NADPH  (cytosol)
   Genes: 1158527.3.481_2.peg
   MetaNetX MNXR832

3. choline dehydrogenase (CHOLD), EC 1.1.1.-, 1.1.1.1
   Choline + NAD+ => betaine aldehyde + H+ + NADH  (cytosol)
   Genes: UI3_RS12840
   Rhea 33054; KEGG R08557; MetaNetX MNXR96697

4. betaine-aldehyde dehydrogenase (BETALDHx), EC 1.2.1.8
   betaine aldehyde + H2O + NAD+ => glycine betaine + 2 H+ + NADH  (cytosol)
   Genes: UI3_RS12845
   Rhea 15308; KEGG R02565; MetaNetX MNXR96237

5. betaine-aldehyde dehydrogenase (BETALDHy), EC 1.2.1.8
   betaine aldehyde + H2O + NADP+ => glycine betaine + 2 H+ + NADPH  (cytosol)
   Genes: UI3_RS12845
   Rhea 30070; KEGG R02566; MetaNetX MNXR96238

6. glycerate dehydrogenase (GLYD), EC 1.1.1.29
   H+ + 3-hydroxypyruvate + NADH <=> D-glycerate + NAD+  (cytosol)
   Genes: UI3_RS11335 or UI3_RS04190
   MetaNetX MNXR2769

7. Glycerate dehydrogenase (NADP) (GLYDy), EC 1.1.1.79, 1.1.1.81
   H+ + 3-hydroxypyruvate + NADPH <=> D-glycerate + NADP+  (cytosol)
   Genes: UI3_RS11335 or UI3_RS04190
   MetaNetX MNXR3016

8. homoserine dehydrogenase (NADH) (HSDx), EC 1.1.1.3
   L-homoserine + NAD+ <=> L-Aspartate 4-semialdehyde + H+ + NADH  (cytosol)
   Genes: 1158527.3.416.peg
   MetaNetX MNXR3044

9. homoserine dehydrogenase (NADPH) (HSDy), EC 1.1.1.3
   L-homoserine + NADP+ <=> L-Aspartate 4-semialdehyde + H+ + NADPH  (cytosol)
   Genes: 1158527.3.416.peg
   MetaNetX MNXR3045

10. homoserine kinase (HSK), EC 2.7.1.39
   ATP + L-homoserine => ADP + H+ + O-phosphonato-L-homoserine(2-)  (cytosol)
   Genes: 1158527.3.418_6.peg
   Rhea 13988; KEGG R01771; MetaNetX MNXR100737

11. Threonine Synthase (THRS), EC 4.2.3.1
   H2O + O-phosphonato-L-homoserine(2-) => phosphate + L-threonine  (cytosol)
   Genes: 1158527.3.417.peg
   KEGG R01466; MetaNetX MNXR104846

12. Threonine aldolase (THRAi)
   L-threonine => Acetaldehyde + Glycine  (cytosol)
   Genes: 1158527.3.404.peg

13. glycine-cleavage complex (GCCa), EC 1.4.4.2
   Glycine + H+ + Lipoylprotein => S-Aminomethyldihydrolipoylprotein + CO2  (cytosol)
   Genes: UI3_RS07160 or UI3_RS07165
   MetaNetX MNXR55549

14. glycine cleavage complex (GCCb), EC 2.1.2.10
   S-Aminomethyldihydrolipoylprotein + 5,6,7,8-Tetrahydrofolate => Dihydrolipolprotein + 5,10-Methylenetetrahydrofolate + Ammonium  (cytosol)
   Genes: UI3_RS17205 and UI3_RS07170
   MetaNetX MNXR82977

15. glycine-cleavage complex (GCCc), EC 1.8.1.4
   Dihydrolipolprotein + NAD+ => H+ + Lipoylprotein + NADH  (cytosol)
   Genes: (unknown gene and UI3_RS17205) or (UI3_RS07160 and UI3_RS17205 and UI3_RS07165)
   MetaNetX MNXR2572

16. Glycine Hydroxymethyltransferase, Reversible (GHMT2r), EC 2.1.2.1
   L-serine + 5,6,7,8-Tetrahydrofolate <=> Glycine + H2O + 5,10-Methylenetetrahydrofolate  (cytosol)
   Genes: 1158527.3.1250.peg
   Rhea 15484; KEGG R00945; MetaNetX MNXR100142

17. glycine C-acetyltransferase irreversible (GLYATi)
   Acetyl-CoA + Glycine => L-2-amino-3-oxobutanoic acid + CoA  (cytosol)
   Genes: 1158527.3.2362_4.peg

18. L-threonine dehydrogenase (THRD), EC 1.1.1.103
   NAD+ + L-threonine => L-2-amino-3-oxobutanoic acid + H+ + NADH  (cytosol)
   Genes: 1158527.3.2365.peg
   MetaNetX MNXR69968

19. L-Threonine Deaminase (THRD_L), EC 4.3.1.19
   L-threonine => 2-Oxobutanoate + Ammonium  (cytosol)
   Genes: 1158527.3.1199_3.peg or 1158527.3.524_2.peg
   KEGG R00996; MetaNetX MNXR104714

20. 3-Phospho-D-glycerateNAD+ 2-oxidoreductase (PGCDr), EC 1.1.1.95
   3-Phospho-D-glycerate + NAD+ <=> 3-phosphonatooxypyruvate(3-) + H+ + NADH  (cytosol)
   Genes: UI3_RS08065
   MetaNetX MNXR4184

21. Phosphoserine Transaminase (PSERT), EC 2.6.1.52
   3-phosphonatooxypyruvate(3-) + L-glutamate => 2-Oxoglutarate + O-Phospho-L-serine  (cytosol)
   Genes: 1158527.3.810_3.peg
   Rhea 14332; KEGG R04173; MetaNetX MNXR103225

22. Phosphoserine Phosphatase (L-Serine) (PSP_L), EC 3.1.3.3
   H2O + O-Phospho-L-serine => phosphate + L-serine  (cytosol)
   Genes: 1158527.3.812_4.peg
   Rhea 21211; KEGG R00582; MetaNetX MNXR103260

Genes: 1158527.3.481_2.peg, 1158527.3.415.peg, 1158527.3.480.peg, UI3_RS12845, UI3_RS12840, UI3_RS07160, UI3_RS07165, UI3_RS17205, UI3_RS07170, 1158527.3.1250.peg, 1158527.3.2362_4.peg, UI3_RS11335, UI3_RS04190, 1158527.3.416.peg, 1158527.3.418_6.peg, UI3_RS08065, 1158527.3.810_3.peg, 1158527.3.812_4.peg, 1158527.3.404.peg, 1158527.3.2365.peg, 1158527.3.1199_3.peg, 1158527.3.524_2.peg, 1158527.3.417.peg